# De Novo Triacylglycerol Biosynthesis TG(18:0/16:0/22:6(4Z,7Z,10Z,13Z,16Z,19Z)) (PW170185)

Organism: Rattus norvegicus
Category: Metabolic
Propagated by homology from PW019183

## Description
A triglyceride (TG, triacylglycerol, TAG, or triacylglyceride) is an ester derived from glycerol and three fatty acids. Triglycerides are the main constituents of body fat in humans and other animals, as well as vegetable fat. They are also present in the blood to enable the bidirectional transference of adipose fat and blood glucose from the liver, and are a major component of human skin oils. (Wikipedia) De novo biosynthesis of triglycerides is also known as the phosphatidic acid pathway, and it is mainly associated with the liver and adipose tissue. All membrane-localized enzymes are coloured dark green in the image. First, dihydroxyacetone phosphate (or glycerone phosphate) from glycolysis is used by the cytosolic enzyme glycerol-3-phosphate dehydrogenase [NAD(+)] to synthesize sn-glycerol 3-phosphate. Second, the mitochondrial outer membrane enzyme glycerol-3-phosphate acyltransferase esterifies an acyl-group to the sn-1 position of sn-glycerol 3-phosphate to form 1-acyl-sn-glycerol 3-phosphate (lysophosphatidic acid or LPA). The next three steps are localized to the endoplasmic reticulum membrane. The enzyme 1-acyl-sn-glycerol-3-phosphate acyltransferase converts LPA into phosphatidic acid (1,2-diacyl-sn-glycerol 3-phosphate) by esterifying an acyl-group to the sn-2 position of the glycerol backbone. Next, magnesium-dependent phosphatidate phosphatase catalyzes the conversion of phosphatidic acid into diacylglycerol. Last, the enzyme diacylglycerol O-acyltransferase synthesizes triacylglycerol from diacylglycerol and a fatty acyl-CoA.

## Proteins
Glycerol-3-phosphate dehydrogenase [NAD(+)], cytoplasmic (Gpd1, Q5I0F4)

## Metabolites
Coenzyme A; DG(18:0/16:0/0:0); Dihydroxyacetone phosphate; Docosahexaenoyl-CoA; Glycerol 3-phosphate; Hydrogen Ion; LysoPA(18:0/0:0); NAD; NADH; PA(18:0/16:0); Phosphate; Stearoyl-CoA; TG(18:0/16:0/22:6(4Z,7Z,10Z,13Z,16Z,19Z)); Water

## Reactions among these elements
1. PA(18:0/16:0) + Water => DG(18:0/16:0/0:0) + Phosphate; catalysed by Phosphatidate phosphatase
2. DG(18:0/16:0/0:0) + Docosahexaenoyl-CoA => TG(18:0/16:0/22:6(4Z,7Z,10Z,13Z,16Z,19Z)) + Coenzyme A; catalysed by Diacylglycerol O-acyltransferase
3. Dihydroxyacetone phosphate + NADH => Glycerol 3-phosphate + NAD; catalysed by Glycerol-3-phosphate dehydrogenase [NAD(+)], cytoplasmic
4. Stearoyl-CoA + Glycerol 3-phosphate => Coenzyme A + LysoPA(18:0/0:0); catalysed by Glycerol-3-phosphate acyltransferase (Gpat2), glycerol-3-phosphate acyltransferase